Lysine biosynthesis - Corynebacterium glutamicum ATCC 21831
KEGG pathway cgj00300
Organism: Corynebacterium glutamicum ATCC 21831 (Prokaryotes > Bacteria > Actinomycetota > Corynebacterium)
Projected from a reference pathway through KEGG orthologs, so not all of it need apply to this organism.
Class: Metabolism > Amino acid metabolism

Lysine biosynthesis, succinyl-DAP pathway, aspartate => lysine (module M00016, complete in this genome)
(1) L-Aspartate => 4-Phospho-L-aspartate. ATP + L-Aspartate <=> ADP + 4-Phospho-L-aspartate (R00480, EC 2.7.2.4). Catalysed by aspartate kinase: AR0_01550.
(2) 4-Phospho-L-aspartate => L-Aspartate 4-semialdehyde. L-Aspartate 4-semialdehyde + Orthophosphate + NADP+ <=> 4-Phospho-L-aspartate + NADPH + H+ (R02291, EC 1.2.1.11). Catalysed by aspartate-semialdehyde dehydrogenase: AR0_01555.
(3) L-Aspartate 4-semialdehyde => (2S,4S)-4-Hydroxy-2,3,4,5-tetrahydrodipicolinate. Reaction R10147. No gene is listed for this step.
(4) (2S,4S)-4-Hydroxy-2,3,4,5-tetrahydrodipicolinate => 2,3,4,5-Tetrahydrodipicolinate. 2,3,4,5-Tetrahydrodipicolinate + NAD+ + H2O <=> (2S,4S)-4-Hydroxy-2,3,4,5-tetrahydrodipicolinate + NADH + H+ (R04198, EC 1.17.1.8). Catalysed by 4-hydroxy-tetrahydrodipicolinate reductase: AR0_09305. Alternatively: 2,3,4,5-Tetrahydrodipicolinate + NADP+ + H2O <=> (2S,4S)-4-Hydroxy-2,3,4,5-tetrahydrodipicolinate + NADPH + H+ (R04199, EC 1.17.1.8). Catalysed by 4-hydroxy-tetrahydrodipicolinate reductase: AR0_09305.
(5) 2,3,4,5-Tetrahydrodipicolinate => N-Succinyl-2-L-amino-6-oxoheptanedioate. Reaction R04365. No gene is listed for this step.
(6) N-Succinyl-2-L-amino-6-oxoheptanedioate <=> N-Succinyl-LL-2,6-diaminoheptanedioate. N-Succinyl-LL-2,6-diaminoheptanedioate + 2-Oxoglutarate <=> N-Succinyl-2-L-amino-6-oxoheptanedioate + L-Glutamate (R04475, EC 2.6.1.17). Catalysed by acetylornithine/N-succinyldiaminopimelate aminotransferase: argD (AR0_07510); N-succinyldiaminopimelate aminotransferase: AR0_04625.
(7) N-Succinyl-LL-2,6-diaminoheptanedioate => LL-2,6-Diaminoheptanedioate. N-Succinyl-LL-2,6-diaminoheptanedioate + H2O <=> Succinate + LL-2,6-Diaminoheptanedioate (R02734, EC 3.5.1.18). Catalysed by succinyl-diaminopimelate desuccinylase: AR0_06045.
(8) LL-2,6-Diaminoheptanedioate <=> meso-2,6-Diaminoheptanedioate (R02735, EC 5.1.1.7). Catalysed by diaminopimelate epimerase: AR0_09160.
(9) meso-2,6-Diaminoheptanedioate => L-Lysine. meso-2,6-Diaminoheptanedioate <=> L-Lysine + CO2 (R00451, EC 4.1.1.20). Catalysed by diaminopimelate decarboxylase: AR0_06400.

Further reactions
- L-2-Amino-6-oxoheptanedioate <=> meso-2,6-Diaminoheptanedioate. meso-2,6-Diaminoheptanedioate + NADP+ + H2O <=> L-2-Amino-6-oxoheptanedioate + Ammonia + NADPH + H+ (R02755, EC 1.4.1.16). Catalysed by diaminopimelate dehydrogenase: AR0_12640.
- meso-2,6-Diaminoheptanedioate => UDP-N-acetylmuramoyl-L-alanyl-gamma-D-glutamyl-meso-2,6-diaminopimelate. ATP + UDP-N-acetylmuramoyl-L-alanyl-D-glutamate + meso-2,6-Diaminoheptanedioate <=> ADP + Orthophosphate + UDP-N-acetylmuramoyl-L-alanyl-gamma-D-glutamyl-meso-2,6-diaminopimelate (R02788, EC 6.3.2.13). Catalysed by UDP-N-acetylmuramoyl-L-alanyl-D-glutamate--2,6-diaminopimelate ligase: AR0_10265.
- UDP-N-acetylmuramoyl-L-alanyl-gamma-D-glutamyl-meso-2,6-diaminopimelate => UDP-N-acetylmuramoyl-L-alanyl-D-glutamyl-6-carboxy-L-lysyl-D-alanyl-D-alanine. ATP + UDP-N-acetylmuramoyl-L-alanyl-gamma-D-glutamyl-meso-2,6-diaminopimelate + D-Alanyl-D-alanine <=> ADP + Orthophosphate + UDP-N-acetylmuramoyl-L-alanyl-D-glutamyl-6-carboxy-L-lysyl-D-alanyl-D-alanine (R04617, EC 6.3.2.10). Catalysed by UDP-N-acetylmuramoyl-tripeptide--D-alanyl-D-alanine ligase: AR0_10260.
- L-Homoserine <=> L-Aspartate 4-semialdehyde. L-Homoserine + NAD+ <=> L-Aspartate 4-semialdehyde + NADH + H+ (R01773, EC 1.1.1.3). Catalysed by homoserine dehydrogenase: AR0_06425.
- L-Homoserine <=> L-Aspartate 4-semialdehyde. L-Homoserine + NADP+ <=> L-Aspartate 4-semialdehyde + NADPH + H+ (R01775, EC 1.1.1.3). Catalysed by homoserine dehydrogenase: AR0_06425.

Modules complete in this genome
- Lysine biosynthesis, DAP dehydrogenase pathway, aspartate => lysine (M00526)
- Lysine biosynthesis, succinyl-DAP pathway, aspartate => lysine (M00016)
